Pathway: alpha-Linolenic acid metabolism - Herbaspirillum sp. DW155
KEGG pathway hew00592
Organism: Herbaspirillum sp. DW155 (Prokaryotes > Bacteria > Betaproteobacteria > Herbaspirillum)
Genes are placed on KEGG's reference pathway by orthology. The organism may not use every step.
Class: Metabolism > Lipid metabolism

Reactions
  3-Oxo-OPC8-CoA => OPC6-CoA. OPC6-CoA + Acetyl-CoA <=> CoA + 3-Oxo-OPC8-CoA (R07891, EC 2.3.1.16). Catalysed by acetyl-CoA acyltransferase: HBDW_02170, HBDW_09700.
  3-Oxo-OPC6-CoA => OPC4-CoA. OPC4-CoA + Acetyl-CoA <=> CoA + 3-Oxo-OPC6-CoA (R07895, EC 2.3.1.16). Catalysed by acetyl-CoA acyltransferase: HBDW_02170, HBDW_09700.
  3-Oxo-OPC4-CoA => (+)-7-Isojasmonic acid CoA. (+)-7-Isojasmonic acid CoA + Acetyl-CoA <=> CoA + 3-Oxo-OPC4-CoA (R07899, EC 2.3.1.16). Catalysed by acetyl-CoA acyltransferase: HBDW_02170, HBDW_09700.
